# Cardiolipin Biosynthesis CL(i-14:0/a-13:0/i-17:0/i-24:0) (SMP0061044, PW061994)

Organism: Homo sapiens
Category: Disease

## Summary
Cardiolipin (CL) is an important component of the inner mitochondrial membrane where it constitutes about 20% of the total lipid composition. It is essential for the optimal function of numerous enzymes that are involved in mitochondrial energy metabolism. (Wikipedia) Cardiolipin biosynthesis occurs mainly in the mitochondria, but there also exists an alternative synthesis route for CDP-diacylglycerol that takes place in the endoplasmic reticulum. This second route may supplement this pathway. All membrane-localized enzymes are coloured dark green in the image. First, dihydroxyacetone phosphate (or glycerone phosphate) from glycolysis is used by the cytosolic enzyme glycerol-3-phosphate dehydrogenase [NAD(+)] to synthesize sn-glycerol 3-phosphate. Second, the mitochondrial outer membrane enzyme glycerol-3-phosphate acyltransferase esterifies an acyl-group to the sn-1 position of sn-glycerol 3-phosphate to form 1-acyl-sn-glycerol 3-phosphate (lysophosphatidic acid or LPA). Third, the enzyme 1-acyl-sn-glycerol-3-phosphate acyltransferase converts LPA into phosphatidic acid (PA or 1,2-diacyl-sn-glycerol 3-phosphate) by esterifying an acyl-group to the sn-2 position of the glycerol backbone. PA is then transferred to the inner mitochondrial membrane to continue cardiolipin synthesis. Fourth, magnesium-dependent phosphatidate cytidylyltransferase catalyzes the conversion of PA into CDP-diacylglycerol. Fifth, CDP-diacylglycerol--glycerol-3-phosphate 3-phosphatidyltransferase synthesizes phosphatidylglycerophosphate (PGP). Sixth, phosphatidylglycerophosphatase and protein-tyrosine phosphatase dephosphorylates PGP to form phosphatidylglycerol (PG). Last, cardiolipin synthase catalyzes the synthesis of cardiolipin by transferring a phosphatidyl group from a second CDP-diacylglycerol to PG. It requires a divalent metal cation cofactor. Newly synthesized cardiolipins undergo remodeling, a process carried out by the enzyme tafazzin. A mutated tafazzin gene disrupts this post-synthetic remodeling and causes Barth syndrome (BTHS), an X-linked human disease (PMID: 16973164). BTHS patients seem to lack acyl specificity and consequently, many potential cardiolipin species can exist (PMID: 16226238).

## Reactions and transport
1. NADH + Dihydroxyacetone phosphate + Hydrogen Ion => NAD + Glycerol 3-phosphate; catalysed by Glycerol-3-phosphate dehydrogenase [NAD(+)], cytoplasmic (GPD1)
2. Isotetradecanoyl-CoA + Glycerol 3-phosphate => Coenzyme A + LPA(i-14:0/0:0); catalysed by Glycerol-3-phosphate acyltransferase 1, mitochondrial (GPAM)
3. LPA(i-14:0/0:0) + Anteisotridecanoyl-CoA => Coenzyme A + PA(i-14:0/a-13:0); catalysed by 1-acyl-sn-glycerol-3-phosphate acyltransferase epsilon (AGPAT5)
4. Cytidine triphosphate + PA(i-14:0/a-13:0) => CDP-DG(i-14:0/a-13:0) + Pyrophosphate; catalysed by Phosphatidate cytidylyltransferase 2 (CDS2); EC 2.7.7.41
5. CDP-DG(i-14:0/a-13:0) + Glycerol 3-phosphate => Cytidine monophosphate + PGP(i-14:0/a-13:0); catalysed by CDP-diacylglycerol--glycerol-3-phosphate 3-phosphatidyltransferase, mitochondrial (PGS1); EC 2.7.8.5
6. Water + PGP(i-14:0/a-13:0) => PG(i-14:0/a-13:0) + Phosphate; catalysed by Phosphatidylglycerophosphatase and protein-tyrosine phosphatase 1 (PTPMT1)
7. PG(i-14:0/a-13:0) + CDP-DG(i-17:0/i-24:0) => Cytidine monophosphate + CL(i-14:0/a-13:0/i-17:0/i-24:0); catalysed by Cardiolipin synthase (CRLS1)

## Linked pathways
Glycolysis via Dihydroxyacetone phosphate

## Proteins
Phosphatidate cytidylyltransferase 2 (CDS2, O95674); Cardiolipin synthase (CRLS1, Q9UJA2); CDP-diacylglycerol--glycerol-3-phosphate 3-phosphatidyltransferase, mitochondrial (PGS1, Q32NB8); Glycerol-3-phosphate acyltransferase 1, mitochondrial (GPAM, Q9HCL2); Glycerol-3-phosphate dehydrogenase [NAD(+)], cytoplasmic (GPD1, P21695); Phosphatidylglycerophosphatase and protein-tyrosine phosphatase 1 (PTPMT1, Q8WUK0); 1-acyl-sn-glycerol-3-phosphate acyltransferase epsilon (AGPAT5, Q9NUQ2)

## Metabolites
Anteisotridecanoyl-CoA; CDP-DG(i-14:0/a-13:0); CDP-DG(i-17:0/i-24:0); CL(i-14:0/a-13:0/i-17:0/i-24:0); Coenzyme A; Cytidine monophosphate; Cytidine triphosphate; Dihydroxyacetone phosphate; Glycerol 3-phosphate; Hydrogen Ion; Isotetradecanoyl-CoA; LPA(i-14:0/0:0); NAD; NADH; PA(i-14:0/a-13:0); PG(i-14:0/a-13:0); PGP(i-14:0/a-13:0); Phosphate; Pyrophosphate; Water

## References
PMID 16678169, PMID 21173190, PMID 22409430, PMID 18238778, PMID 16460752, PMID 24549054, PMID 7772607, PMID 14702039, PMID 17974005